Nicotinate and nicotinamide metabolism in Spiroplasma litorale
Subsystem of KBase model GCF_001267155.1, a genome-scale metabolic model of Spiroplasma litorale. It holds 9 reactions and 5 genes.
The model file names no subsystems; reactions are grouped by the subsystem or pathway that their identifiers have in BiGG, VMH, KEGG or MetaCyc, so a group may be only a fragment of its pathway.

1. N-Ribosylnicotinamide:orthophosphate ribosyltransferase, EC 2.4.2.1
   Phosphate + N-Ribosylnicotinamide <=> H+ + Nicotinamide + Ribose 1-phosphate  (cytosol)
   Genes: SLITO_RS00390

2. Nicotinate D-ribonucleoside:orthophosphate ribosyltransferase, EC 2.4.2.1
   Phosphate + Nicotinate D-ribonucleoside <=> H+ + Niacin + Ribose 1-phosphate  (cytosol)
   Genes: SLITO_RS00390

3. Nicotinate D-ribonucleotide:diphosphate phosphoribosyltransferase, EC 2.4.2.11
   PPi + Nicotinate ribonucleotide <=> PRPP + Niacin  (cytosol)
   Genes: SLITO_RS00855

4. Nicotinate-nucleotide:pyrophosphate phosphoribosyltransferase (carboxylating), EC 2.4.2.19
   H+ + PRPP + Quinolinate => CO2 + PPi + Nicotinate ribonucleotide  (cytosol)

5. ATP:nicotinamide-nucleotide adenylyltransferase, EC 2.7.7.1, 2.7.7.18
   ATP + Nicotinate ribonucleotide <=> PPi + Deamido-NAD  (cytosol)
   Genes: SLITO_RS01680

6. deamido-NAD+:ammonia ligase (AMP-forming), EC 6.3.1.5, 6.3.5.1
   ATP + NH3 + Deamido-NAD => NAD + PPi + AMP + 2 H+  (cytosol)
   Genes: SLITO_RS04070

7. ATP:NAD+ 2'-phosphotransferase, EC 2.7.1.23
   ATP + NAD <=> NADP + ADP + H+  (cytosol)
   Genes: SLITO_RS04540

8. L-aspartate:oxygen oxidoreductase, EC 1.4.3.16
   O2 + L-Aspartate => H2O2 + H+ + Iminoaspartate  (cytosol)

9. glycerone phosphate:iminosuccinate alkyltransferase (cyclizing), EC 2.5.1.72
   Glycerone-phosphate + Iminoaspartate => 2 H2O + Phosphate + Quinolinate  (cytosol)